Pathway: Caprolactam degradation - Devosia sp. MC521
KEGG pathway devo00930
Organism: Devosia sp. MC521 (Prokaryotes > Bacteria > Alphaproteobacteria > Devosia)
The steps and any description are KEGG's general ones. This genome's genes are matched to them by orthology.
Class: Metabolism > Xenobiotics biodegradation and metabolism

Reactions
- epsilon-Caprolactone => 6-Hydroxyhexanoic acid. epsilon-Caprolactone + H2O <=> 6-Hydroxyhexanoic acid (R03751, EC 3.1.1.17). Catalysed by gluconolactonase: H4N61_09590.
- 5-Carboxy-2-pentenoyl-CoA => (3S)-3-Hydroxyadipyl-CoA. 5-Carboxy-2-pentenoyl-CoA + H2O <=> (3S)-3-Hydroxyadipyl-CoA (R06942, EC 4.2.1.17). Catalysed by 3-hydroxyacyl-CoA dehydrogenase / enoyl-CoA hydratase / 3-hydroxybutyryl-CoA epimerase: H4N61_14890.
- (3S)-3-Hydroxyadipyl-CoA => 3-Oxoadipyl-CoA. (3S)-3-Hydroxyadipyl-CoA + NAD+ <=> 3-Oxoadipyl-CoA + NADH + H+ (R06941, EC 1.1.1.35). Catalysed by 3-hydroxyacyl-CoA dehydrogenase / enoyl-CoA hydratase / 3-hydroxybutyryl-CoA epimerase: H4N61_14890.
- Cyclohexyl isocyanide => N-Cyclohexylformamide. N-Cyclohexylformamide <=> Cyclohexyl isocyanide + H2O (R05771, EC 4.2.1.103). Catalysed by cyclohexyl-isocyanide hydratase: H4N61_13280.
